Pentose and glucuronate interconversions in Bifidobacterium longum infantis ATCC 15697
Subsystem of AGORA2 Bifidobacterium longum infantis ATCC 15697, a genome-scale metabolic model of Bifidobacterium longum infantis ATCC 15697, version 2.01. It holds 9 reactions and 6 genes.

reaction | equation | compartment | EC | gene rule | PMID
ABTOXy: L-arabinitol:NADP oxidoreductase | L-arabinitol + NADP+ ⇌ L-arabinose + H+ + NADPH | cytosol | 1.1.1.21 | 391904.5.peg.551 or 391904.5.peg.819 | -
GUI1: glucuronate isomerase (D-glucuronate) | D-glucuronate ⇌ D-Fructuronate | cytosol | 5.3.1.12 | 391904.5.peg.658 | -
MANAO: Mannonate oxidoreductase | D-Mannonate + NAD+ ⇌ D-Fructuronate + H+ + NADH | cytosol | 1.1.1.57 | 391904.5.peg.657 | -
GUI2: glucuronate isomerase (D-galacturonate) | D-Galacturonate ⇌ D-Tagaturonate | cytosol | 5.3.1.12 | 391904.5.peg.658 | -
MNNH: D-mannonate hydrolyase | D-Mannonate → 2-Dehydro-3-deoxy-D-gluconate + H2O | cytosol | 4.2.1.8 | - | -
DDGLK: 2-dehydro-3-deoxygluconokinase | 2-Dehydro-3-deoxy-D-gluconate + ATP → 2-Dehydro-3-deoxy-D-gluconate 6-phosphate + ADP + H+ | cytosol | 2.7.1.178, 2.7.1.45 | - | -
RB5PE: L-ribulose-5-phosphate 3-epimerase | L-Ribulose 5-phosphate ⇌ L-Xylulose 5-phosphate | cytosol | 5.1.3.22, 5.-.-.- | 391904.8.1421_38.peg | -
UDPGDr: UDPglucoseNAD+ oxidoreductase | H2O + 2 NAD+ + UDPglucose ⇌ 3 H+ + 2 NADH + UDP-D-glucuronate | cytosol | 1.1.1.22 | 391904.5.peg.2404 | -
XYLI1: xylose isomerase | aldehydo-D-xylose ⇌ D-xylulose | cytosol | 5.3.1.5 | - | -

Genes: 391904.5.peg.551, 391904.5.peg.819, 391904.5.peg.658, 391904.5.peg.657, 391904.8.1421_38.peg, 391904.5.peg.2404